One subsystem of Lactobacillus zymae strain ACA-DC 3411 (Tjmoutinho/Lactobacillus), a genome-scale metabolic model of Levilactobacillus zymae: 48 reactions and 39 genes.
The model file names no subsystems; reactions are grouped by the subsystem or pathway that their identifiers have in BiGG, VMH, KEGG or MetaCyc, so a group may be only a fragment of its pathway.

reaction | equation | compartment | EC | gene rule | PMID
ATP:CMP phosphotransferase | ATP + CMP + H+ <=> ADP + CDP | cytosol | 2.7.4.14, 2.7.4.25 | 267363_._3_._peg_._1200 | -
2'-Deoxycytidine diphosphate:oxidized-thioredoxin 2'-oxidoreductase | CDP + trdrd => H2O + dCDP + trdox | cytosol | 1.17.4.1 | 267363_._3_._peg_._2413 and 267363_._3_._peg_._644 and 267363_._3_._peg_._645 | -
ATP:dCMP phosphotransferase | ATP + H+ + dCMP <=> ADP + dCDP | cytosol | 2.7.4.14, 2.7.4.25 | 267363_._3_._peg_._1200 | -
NADPH:oxidized-thioredoxin oxidoreductase | NADPH + H+ + trdox <=> NADP + trdrd | cytosol | 1.6.4.5, 1.8.1.9 | 267363_._3_._peg_._1878 or 267363_._3_._peg_._715 | -
2'-Deoxyuridine 5'-triphosphate:oxydized-thioredoxin 2'-oxidoreductase | CTP + trdrd => H2O + dCTP + trdox | cytosol | 1.17.4.2 | 267363_._3_._peg_._2563 | -
dCTP aminohydrolase (dUMP-forming) | 2 H2O + dCTP <=> PPi + NH3 + H+ + dUMP | cytosol | 3.5.4.30 | 267363_._3_._peg_._255 | -
ATP:deoxyuridine 5'-phosphotransferase | ATP + Deoxyuridine <=> ADP + H+ + dUMP | cytosol | 2.7.1.21 | 267363_._3_._peg_._1691 | -
ATP:dUMP phosphotransferase | ATP + H+ + dUMP <=> ADP + dUDP | cytosol | 2.7.4.4, 2.7.4.9 | 267363_._3_._peg_._1453 | -
2'-Deoxyuridine 5'-monophosphate phosphohydrolase | H2O + dUMP => Phosphate + Deoxyuridine | cytosol | 3.1.3.5 | 267363_._3_._peg_._165 or 267363_._3_._peg_._454 | -
deoxyuridine:orthophosphate 2-deoxy-D-ribosyltransferase | Phosphate + Deoxyuridine <=> Uracil + deoxyribose-1-phosphate | cytosol | 2.4.2.1, 2.4.2.23, 2.4.2.3 | 267363_._3_._peg_._834 or 267363_._3_._peg_._836 | -
5,6-Dihydrouracil:NAD+ oxidoreductase | NAD + Hydrouracil <=> NADH + H+ + Uracil | cytosol | 1.3.1.1 | 267363_._3_._peg_._2217 | -
uracil hydro-lyase (adding D-ribose 5-phosphate;pseudouridine-5'-phosphate-forming) | Uracil + ribose-5-phosphate => H2O + Pseudouridine 5'-phosphate | cytosol | 3.2.-.-, 4.2.1.70 | 267363_._3_._peg_._1194 and 267363_._3_._peg_._1341 | -
UMP:diphosphate phospho-alpha-D-ribosyltransferase | Uracil + PRPP => PPi + H+ + UMP | cytosol | 2.4.2.9 | (267363_._3_._peg_._1340 or 267363_._3_._peg_._533) and 267363_._3_._peg_._1686 | -
Uridine 5'-monophosphate phosphohydrolase | H2O + UMP => Phosphate + Uridine | cytosol | 3.1.3.5 | 267363_._3_._peg_._165 or 267363_._3_._peg_._454 | -
Uridine:phosphate alpha-D-ribosyltransferase | Phosphate + Uridine <=> Uracil + Ribose 1-phosphate | cytosol | 2.4.2.2, 2.4.2.3 | 267363_._3_._peg_._836 | -
Cytidine:orthophosphate alpha-D-ribosyltransferase | Phosphate + Cytidine <=> Cytosine + Ribose 1-phosphate | cytosol | 2.4.2.2 | 267363_._3_._peg_._836 | -
Cytosine aminohydrolase | H2O + H+ + Cytosine => NH3 + Uracil | cytosol | 3.5.4.1 | 267363_._3_._peg_._2002 | -
GTP:uridine 5'-phosphotransferase | GTP + Uridine <=> GDP + H+ + UMP | cytosol | 2.7.1.48 | 267363_._3_._peg_._1491 | -
ATP:UMP phosphotransferase | ATP + H+ + UMP <=> ADP + UDP | cytosol | 2.7.4.14, 2.7.4.22, 2.7.4.4 | 267363_._3_._peg_._1730 or 267363_._3_._peg_._1453 | -
ATP:uridine 5'-phosphotransferase | ATP + Uridine <=> ADP + H+ + UMP | cytosol | 2.7.1.48 | 267363_._3_._peg_._1491 | -
ITP:uridine 5'-phosphotransferase | ITP + Uridine <=> H+ + IDP + UMP | cytosol | 2.7.1.48 | 267363_._3_._peg_._1491 | -
ITP:cytidine 5'-phosphotransferase | ITP + Cytidine <=> CMP + H+ + IDP | cytosol | 2.7.1.48 | 267363_._3_._peg_._1200 | -
5,10-Methylenetetrahydrofolate:dUMP C-methyltransferase | 5-10-Methylenetetrahydrofolate + dUMP => dTMP + Dihydrofolate | cytosol | 2.1.1.45 | 267363_._3_._peg_._1209 | -
Thymidylate 5'-phosphohydrolase | H2O + dTMP => Phosphate + Thymidine | cytosol | 3.1.3.35, 3.1.3.5 | 267363_._3_._peg_._165 or 267363_._3_._peg_._454 | -
ATP:thymidine 5'-phosphotransferase | ATP + Thymidine <=> ADP + H+ + dTMP | cytosol | 2.7.1.21 | 267363_._3_._peg_._1691 | -
ATP:dTMP phosphotransferase | ATP + H+ + dTMP <=> ADP + dTDP | cytosol | 2.7.4.12, 2.7.4.13, 2.7.4.9 | 267363_._3_._peg_._666 | -
2'-Deoxyuridine 5'-triphosphate:oxydized-thioredoxin 2'-oxidoreductase | UTP + trdrd => H2O + dUTP + trdox | cytosol | 1.17.4.2 | 267363_._3_._peg_._2563 | -
dUTP nucleotidohydrolase | H2O + dUTP => PPi + 2 H+ + dUMP | cytosol | 3.6.1.19, 3.6.1.23 | 267363_._3_._peg_._620 | -
2'-Deoxyuridine 5'-diphosphate:oxidized-thioredoxin 2'-oxidoreductase | UDP + trdrd => H2O + dUDP + trdox | cytosol | 1.17.4.1 | 267363_._3_._peg_._2413 and 267363_._3_._peg_._644 and 267363_._3_._peg_._645 | -
2'-Deoxycytidine 5'-monophosphate phosphohydrolase | H2O + dCMP => Phosphate + Deoxycytidine | cytosol | 3.1.3.-, 3.1.3.5 | 267363_._3_._peg_._165 or 267363_._3_._peg_._454 | -
Deoxycytidine aminohydrolase | H2O + H+ + Deoxycytidine => NH3 + Deoxyuridine | cytosol | 3.5.4.14, 3.5.4.5 | 267363_._3_._peg_._255 or 267363_._3_._peg_._1462 | -
dCMP aminohydrolase | H2O + H+ + dCMP => NH3 + dUMP | cytosol | 3.5.4.12 | 267363_._3_._peg_._1051 | -
Orotidine-5'-phosphate:diphosphate phospho-alpha-D-ribosyl-transferase | PRPP + Orotate => PPi + H+ + Orotidylic acid | cytosol | 2.4.2.10 | 267363_._3_._peg_._154 | -
orotidine-5'-phosphate carboxy-lyase (UMP-forming) | H+ + Orotidylic acid => CO2 + UMP | cytosol | 4.1.1.23 | 267363_._3_._peg_._153 | -
(S)-Dihydroorotate amidohydrolase | H2O + S-Dihydroorotate <=> H+ + N-Carbamoyl-L-aspartate | cytosol | 3.5.2.3 | 267363_._3_._peg_._535 | -
2',3'-Cyclic CMP 3'-nucleotidohydrolase | H2O + 2',3'-Cyclic CMP => H+ + 3'-CMP | cytosol | 3.1.4.16 | 267363_._3_._peg_._2273 | -
Cytidine-5'-monophosphate phosphohydrolase | H2O + CMP => Phosphate + Cytidine | cytosol | 3.1.3.5, 3.1.3.91 | 267363_._3_._peg_._165 or 267363_._3_._peg_._454 | -
GTP:cytidine 5'-phosphotransferase | GTP + Cytidine <=> GDP + CMP + H+ | cytosol | 2.7.1.-, 2.7.1.48 | 267363_._3_._peg_._1491 | -
ATP:cytidine 5'-phosphotransferase | ATP + Cytidine <=> ADP + CMP + H+ | cytosol | 2.7.1.-, 2.7.1.213, 2.7.1.48 | 267363_._3_._peg_._1491 | -
UTP:cytidine 5'-phosphotransferase | UTP + Cytidine <=> UDP + CMP + H+ | cytosol | 2.7.1.48 | 267363_._3_._peg_._1491 | -
Cytidine aminohydrolase | H2O + H+ + Cytidine => NH3 + Uridine | cytosol | 3.5.4.5 | 267363_._3_._peg_._255 or 267363_._3_._peg_._1462 | -
2',3'-Cyclic UMP 3'-nucleotidohydrolase | H2O + 2',3'-Cyclic UMP => H+ + 3'-UMP | cytosol | 3.1.4.16 | 267363_._3_._peg_._2273 | -
UTP:L-glutamine amido-ligase (ADP-forming) | H2O + ATP + L-Glutamine + UTP => ADP + Phosphate + L-Glutamate + CTP + 2 H+ | cytosol | 6.3.4.2 | 267363_._3_._peg_._520 or 267363_._3_._peg_._1059 | -
UTP:ammonia ligase(ADP-forming) | ATP + NH3 + UTP <=> ADP + Phosphate + CTP + 2 H+ | cytosol | 6.3.4.2 | 267363_._3_._peg_._520 or 267363_._3_._peg_._1059 | -
5-Methylcytosine aminohydrolase | H2O + H+ + 5-Methylcytosine => NH3 + Thymine | cytosol | 3.5.4.1 | 267363_._3_._peg_._2002 | -
5,6-Dihydrothymine:NAD+ oxidoreductase | NAD + Dihydrothymine <=> NADH + H+ + Thymine | cytosol | 1.3.1.1 | 267363_._3_._peg_._2217 | -
hydrogen-carbonate:L-glutamine amido-ligase (ADP-forming, carbamate-phosphorylating) | H2O + 2 ATP + L-Glutamine + H2CO3 => 2 ADP + Phosphate + L-Glutamate + 2 H+ + Carbamoylphosphate | cytosol | 6.3.5.5 | (267363_._3_._peg_._1338 or 267363_._3_._peg_._537) and (267363_._3_._peg_._1339 or 267363_._3_._peg_._536) | -
Carbamoyl-phosphate:L-aspartate carbamoyltransferase | L-Aspartate + Carbamoylphosphate => Phosphate + H+ + N-Carbamoyl-L-aspartate | cytosol | 2.1.3.2 | 267363_._3_._peg_._534 | -

Subsystem: Pyrimidine metabolism